Valine, leucine and isoleucine degradation in Chlamydia trachomatis serovar D (strain D-LC)
Subsystem of Path2Models BMID000000142123, a genome-scale metabolic model of Chlamydia trachomatis serovar D (strain D-LC). It holds 9 reactions and 9 genes.
The model assigns no subsystems; reactions are grouped by the KEGG pathway of their KEGG reaction, so a group may be only a fragment of its pathway. Arrows are two-way because the pipeline did not curate directions.

reaction | equation | compartment | EC | gene rule | PMID
R07600 | H(+) + [Dihydrolipoyllysine-residue (2-methylpropanoyl)transferase] S-(2-methylpropanoyl)dihydrolipoyllysine + Thiamine diphosphate <-> 2-Methyl-1-hydroxypropyl-TPP + Enzyme N6-(lipoyl)lysine | intracellular | 1.2.4.4 | CTDLC_0340 | -
R07599 | 2 H(+) + 3-methyl-2-oxobutanoate + Thiamine diphosphate <-> CO(2) + 2-Methyl-1-hydroxypropyl-TPP | intracellular | 1.2.4.4 | CTDLC_0340 | -
R07603 | 2 H(+) + (S)-3-methyl-2-oxovalerate + Thiamine diphosphate <-> CO(2) + 2-Methyl-1-hydroxybutyl-TPP | intracellular | 1.2.4.4 | CTDLC_0340 or CTDLC_0557 | -
R07604 | H(+) + [Dihydrolipoyllysine-residue (2-methylpropanoyl)transferase] S-(2-methylbutanoyl)dihydrolipoyllysine + Thiamine diphosphate <-> 2-Methyl-1-hydroxybutyl-TPP + Enzyme N6-(lipoyl)lysine | intracellular | 1.2.4.4 | CTDLC_0340 or CTDLC_0557 | -
enzyme N6-(dihydrolipoyl)lysine:NAD+ oxidoreductase | H(+) + NADH(2-) + Enzyme N6-(lipoyl)lysine <-> dihydrolipoylprotein + NAD(+) | intracellular | 1.8.1.4 | CTDLC_0557 or CTDLC_0054 or CTDLC_0055 or CTDLC_0400 or CTDLC_0340 or CTDLC_0245 or CTDLC_0246 or CTDLC_0247 | -
(S)-2-methylbutanoyl-CoA:enzyme N6-(dihydrolipoyl)lysine S-(2-methylbutanoyl)transferase | dihydrolipoylprotein + 2-methylbutanoyl-CoA <-> CoA + [Dihydrolipoyllysine-residue (2-methylpropanoyl)transferase] S-(2-methylbutanoyl)dihydrolipoyllysine | intracellular | 2.3.1.168 | CTDLC_0340 or CTDLC_0557 | -
L-leucine:NAD+ oxidoreductase (deaminating) | H(+) + NADH(2-) + NH4(+) + 4-methyl-2-oxopentanoate <-> L-leucine zwitterion + H2O + NAD(+) | intracellular | 1.4.1.9 | MetaCyc_GJU4_822_MONOMER | -
R07602 | H(+) + [Dihydrolipoyllysine-residue (2-methylpropanoyl)transferase] S-(3-methylbutanoyl)dihydrolipoyllysine + Thiamine diphosphate <-> 3-Methyl-1-hydroxybutyl-TPP + Enzyme N6-(lipoyl)lysine | intracellular | 1.2.4.4 | CTDLC_0340 | -
R07601 | 2 H(+) + 4-methyl-2-oxopentanoate + Thiamine diphosphate <-> CO(2) + 3-Methyl-1-hydroxybutyl-TPP | intracellular | 1.2.4.4 | CTDLC_0340 | -

Genes: CTDLC_0557, CTDLC_0054, CTDLC_0055, CTDLC_0400, CTDLC_0340, CTDLC_0245, CTDLC_0246, CTDLC_0247, MetaCyc_GJU4_822_MONOMER